A KEGG organism pathway
Organism: Streptococcus dysgalactiae subsp. equisimilis ATCC 12394 (Prokaryotes > Bacteria > Bacilli > Streptococcus)
Projected from a reference pathway through KEGG orthologs, so not all of it need apply to this organism.

Reactions:
  Acetyl-CoA => Acetoacetyl-CoA. 2 Acetyl-CoA <=> CoA + Acetoacetyl-CoA (R00238, EC 2.3.1.9). Catalysed by acetyl-CoA C-acetyltransferase: SDE12394_08505.
  2-Phosphoglycolate => Glycolate. 2-Phosphoglycolate + H2O <=> Glycolate + Orthophosphate (R01334, EC 3.1.3.18). Catalysed by phosphoglycolate phosphatase: SDE12394_10915.
  Glycine => L-Serine. 5,10-Methylenetetrahydrofolate + Glycine + H2O <=> Tetrahydrofolate + L-Serine (R00945, EC 2.1.2.1). Catalysed by glycine hydroxymethyltransferase: glyA (SDE12394_05095).
  Glycine => Ammonia. Glycine + Tetrahydrofolate + NAD+ <=> 5,10-Methylenetetrahydrofolate + Ammonia + CO2 + NADH + H+ (R01221, EC 1.4.1.27). Catalysed by dihydrolipoyl dehydrogenase: SDE12394_06520.
  L-Glutamate => L-Glutamine. ATP + L-Glutamate + Ammonia <=> ADP + Orthophosphate + L-Glutamine (R00253, EC 6.3.1.2). Catalysed by glutamine synthetase: SDE12394_09590.
  4-Hydroxy-2-oxoglutarate <=> Pyruvate + Glyoxylate (R00470, EC 4.1.3.42). Catalysed by 2-dehydro-3-deoxyphosphogluconate aldolase / (4S)-4-hydroxy-2-oxoglutarate aldolase: SDE12394_03505, SDE12394_07315.

This pathway is Glyoxylate and dicarboxylate metabolism - Streptococcus dysgalactiae subsp. equisimilis ATCC 12394.
KEGG pathway sdg00630
Class: Metabolism > Carbohydrate metabolism
